Fatty acid elongation in Lactobacillus taiwanensis
Subsystem of Lactobacillus taiwanensis strain 601c (Tjmoutinho/Lactobacillus), a genome-scale metabolic model of Lactobacillus taiwanensis. It holds 6 reactions and 1 gene.
The model file names no subsystems; reactions are grouped by the subsystem or pathway that their identifiers have in BiGG, VMH, KEGG or MetaCyc, so a group may be only a fragment of its pathway.

1. Hexanoyl-CoA:acetyl-CoA C-acyltransferase, EC 2.3.1.16
   Acetyl-CoA + Hexanoyl-CoA <-> CoA + 3-Oxooctanoyl-CoA  (cytosol)
   Genes: 508451_._8_._peg_._530

2. Octanoyl-CoA:acetyl-CoA C-acyltransferase, EC 2.3.1.16
   Acetyl-CoA + Octanoyl-CoA <-> CoA + 3-Oxodecanoyl-CoA  (cytosol)
   Genes: 508451_._8_._peg_._530

3. myristoyl-CoA:acetylCoA C-myristoyltransferase, EC 2.3.1.155, 2.3.1.16
   Acetyl-CoA + Myristoyl-CoA <-> CoA + 3-Oxopalmitoyl-CoA  (cytosol)
   Genes: 508451_._8_._peg_._530

4. Decanoyl-CoA:acetyl-CoA C-acyltransferase, EC 2.3.1.16
   Acetyl-CoA + Decanoyl-CoA <-> CoA + 3-Oxododecanoyl-CoA  (cytosol)
   Genes: 508451_._8_._peg_._530

5. butanoyl-CoA:acetyl-CoA C-butanoyltransferase, EC 2.3.1.16, 2.3.1.9
   Acetyl-CoA + Butyryl-CoA <-> CoA + 3-Oxohexanoyl-CoA  (cytosol)
   Genes: 508451_._8_._peg_._530 or 508451_._8_._peg_._530

6. Lauroyl-CoA:acetyl-CoA C-acyltransferase, EC 2.3.1.16
   Acetyl-CoA + Lauroyl-CoA <-> CoA + 3-Oxotetradecanoyl-CoA  (cytosol)
   Genes: 508451_._8_._peg_._530